One subsystem of AGORA2 Escherichia coli PA8, a genome-scale metabolic model of Escherichia coli PA8, version 2.01: 10 reactions and 18 genes.

1. glutamate racemase, EC 5.1.1.3
   D-Glutamate <=> L-glutamate  (cytosol)
   Genes: 1005492.3.4312.peg

2. 4-aminobutyrate transaminase, EC 2.6.1.19
   4-Aminobutanoate + 2-Oxoglutarate <=> L-glutamate + Succinic semialdehyde  (cytosol)
   Genes: ECPA8_RS14975 or ECPA8_RS07505

3. L-Alanine Transaminase, EC 2.6.1.2
   2-Oxoglutarate + L-alanine <=> L-glutamate + Pyruvate  (cytosol)
   Genes: 1005492.3.3219.peg

4. Glutamine Synthetase, EC 6.3.1.2
   ATP + L-glutamate + Ammonium => ADP + L-glutamine + proton + hydrogenphosphate  (cytosol)
   Genes: 1005492.3.4915_18.peg

5. glutaminase, EC 1.4.1.13, 1.4.7.1, 3.5.1.2, 3.5.1.38, 4.3.3.6, 6.3.4.2, 6.3.5.2, 6.3.5.4, 6.3.5.5
   L-glutamine + Water => L-glutamate + Ammonium  (cytosol)
   Genes: 1005492.3.2136.peg or 1005492.3.888.peg

6. Glutamate Decarboxylase, EC 4.1.1.15
   L-glutamate + proton => 4-Aminobutanoate + Carbon dioxide  (cytosol)
   Genes: ECPA8_RS14470 or ECPA8_RS23500 or ECPA8_RS23495 or ECPA8_RS03425

7. L-Glutamate:NADP+ oxidoreductase (transaminating), EC 1.4.1.13
   2 L-glutamate + Nicotinamide adenine dinucleotide phosphate <=> 2-Oxoglutarate + L-glutamine + proton + Nicotinamide adenine dinucleotide phosphate - reduced  (cytosol)
   Genes: ECPA8_RS04875 and (ECPA8_RS04870 or ECPA8_RS07795)

8. glutamate synthase (NADH2), EC 1.4.1.13
   2-Oxoglutarate + L-glutamine + proton + Nicotinamide adenine dinucleotide - reduced => 2 L-glutamate + Nicotinamide adenine dinucleotide  (cytosol)
   Genes: 1005492.3.3933_2.peg or 1005492.3.4256_1.peg or 1005492.3.4257_2.peg

9. 1-pyrroline-5-carboxylate dehydrogenase, EC 1.5.1.12
   1-Pyrroline-5-carboxylate + 2 Water + Nicotinamide adenine dinucleotide => L-glutamate + proton + Nicotinamide adenine dinucleotide - reduced  (cytosol)
   Genes: ECPA8_RS17385

10. 1-pyrroline-5-carboxylate dehydrogenase, EC 1.5.1.12
   L-Glutamate 5-semialdehyde + Water + Nicotinamide adenine dinucleotide => L-glutamate + 2 proton + Nicotinamide adenine dinucleotide - reduced  (cytosol)
   Genes: ECPA8_RS17385

Subsystem: Glutamate metabolism